pentose phosphate pathway (partial) in Ectocarpus
Subsystem of 16bestgem Ectocarpus sp6 SP, a genome-scale metabolic model of Ectocarpus. It holds 3 reactions and 8 genes.

1. D-Ribulose-5-phosphate 3-epimerase
   D-ribulose 5-phosphate ⇌ D-xylulose 5-phosphate  (cytosol)
   Genes: (Ecto_sp6_S_contig3_9110_1) or (Ecto_sp6_S_contig137_3301_1)

2. Sedoheptulose-7-phosphate:D-glyceraldehyde-3-phosphate
   D-sedoheptulose 7-phosphate + D-glyceraldehyde 3-phosphate ⇌ D-ribose 5-phosphate + D-xylulose 5-phosphate  (cytosol)
   Genes: (Ecto_sp6_S_contig4_11468_1) or (Ecto_sp6_S_contig10_638_1) or (Ecto_sp6_S_contig10_651_1) or (Ecto_sp6_S_contig17_4926_1) or (Ecto_sp6_S_contig82_17415_1 and Ecto_sp6_S_contig82_17414_1)

3. D-Fructose 6-phosphate:D-glyceraldehyde-3-phosphate glycolaldehyde transferase
   D-erythrose 4-phosphate + D-xylulose 5-phosphate ⇌ β-D-fructofuranose 6-phosphate + D-glyceraldehyde 3-phosphate  (cytosol)
   Genes: (Ecto_sp6_S_contig4_11468_1) or (Ecto_sp6_S_contig17_4926_1) or (Ecto_sp6_S_contig10_638_1) or (Ecto_sp6_S_contig10_651_1) or (Ecto_sp6_S_contig82_17415_1 and Ecto_sp6_S_contig82_17414_1)

Genes: Ecto_sp6_S_contig4_11468_1, Ecto_sp6_S_contig10_638_1, Ecto_sp6_S_contig10_651_1, Ecto_sp6_S_contig17_4926_1, Ecto_sp6_S_contig82_17415_1, Ecto_sp6_S_contig82_17414_1, Ecto_sp6_S_contig3_9110_1, Ecto_sp6_S_contig137_3301_1